59610.0 (lanl/friendlyNets): Valine, leucine and isoleucine degradation
Organism: Desulforamulus reducens
8 reactions and 8 genes.
The model file names no subsystems; reactions are grouped by the subsystem or pathway that their identifiers have in BiGG, VMH, KEGG or MetaCyc, so a group may be only a fragment of its pathway.

- 2-methyl-3-hydroxy-butyryl-CoA + NAD <-> 2-Methylacetoacetyl-CoA + NADH + H+ in the cytosol. (2S,3S)-3-hydroxy-2-methylbutanoyl-CoA:NAD+ oxidoreductase (EC 1.1.1.178, 1.1.1.35), encoded by ABO50412.1 or ABO50023.1.
- Acetyl-CoA + Propionyl-CoA <-> CoA + 2-Methylacetoacetyl-CoA in the cytosol. acetyl-CoA:propanoyl-CoA 2-C-acetyltransferase (EC 2.3.1.16, 2.3.1.9), encoded by ABO50414.1 or ABO50021.1 or ABO48896.1.
- L-Isoleucine + 2-Oxoglutarate <-> 3MOP + L-Glutamate in the cytosol. L-Isoleucine:2-oxoglutarate aminotransferase (EC 2.6.1.42), encoded by ABO50661.1.
- L-Valine + 2-Oxoglutarate <-> L-Glutamate + 3-Methyl-2-oxobutanoate in the cytosol. L-Valine:2-oxoglutarate aminotransferase (EC 2.6.1.42, 2.6.1.6), encoded by ABO50661.1.
- 2-Oxoglutarate + L-Leucine <-> 4MOP + L-Glutamate in the cytosol. L-Leucine:2-oxoglutarate aminotransferase (EC 2.6.1.42, 2.6.1.6, 2.6.1.67), encoded by ABO50661.1.
- Methacrylyl-CoA + H2O <-> (S)-3-Hydroxyisobutyryl-CoA in the cytosol. (S)-3-Hydroxyisobutyryl-CoA hydro-lyase (EC 4.2.1.17), encoded by ABO50297.1.
- 2-methyl-3-hydroxy-butyryl-CoA <-> Tiglyl-CoA + H2O in the cytosol. (2S,3S)-3-Hydroxy-2-methylbutanoyl-CoA hydro-liase (EC 4.2.1.17), encoded by ABO50297.1.
- L-methylmalonyl-CoA <-> Succinyl-CoA in the cytosol. (R)-Methylmalonyl-CoA CoA-carbonylmutase (EC 5.4.99.2), encoded by ABO50293.1.

Genes: ABO50412.1, ABO50023.1, ABO50661.1, ABO50297.1, ABO50293.1, ABO50414.1, ABO50021.1, ABO48896.1